Pathway: Bacterial chemotaxis - Shigella flexneri Shi06HN006 (serotype Yv)
KEGG pathway sfs02030
Organism: Shigella flexneri Shi06HN006 (serotype Yv) (Prokaryotes > Bacteria > Enterobacteria > Shigella)
Genes are placed on KEGG's reference pathway by orthology. The organism may not use every step.
Class: Cellular Processes > Cell motility

Chemotaxis is the process by which cells sense chemical gradients in their environment and then move towards more favorable conditions. In chemotaxis, events at the receptors control autophosphorylation of the CheA histidine kinase, and the phosphohistidine is the substrate for the response regulator CheY, which catalyzes the transfer of the phosphoryl group to a conserved aspartate. The resulting CheY-P can interact with the switch mechanism in the motor. This interaction causes a change in behavior, such as in direction or speed of rotation of flagella.

Interactions and regulation (reference wiring, genes placed by orthology)
- Key: -> activation, -| inhibition, => induced expression, =| repressed expression, --- binding, -+- dissociation, ..> indirect effect, -/- lost interaction, ... state change.
- SFyv_2831 [cheA] -> SFyv_2824 [cheY]; SFyv_2825 [cheB] (phosphorylation)
- SFyv_2825 [cheB] -> SFyv_6366 [tsr] group (SFyv_6366 [tsr], SFyv_2829 [tar], SFyv_2621 [trg], SFyv_2828 [tap]); SFyv_4518 [aer] (demethylation, inhibition)
- SFyv_4518 [aer] -> the complex of SFyv_2830 [cheW] + SFyv_2831 [cheA]
- SFyv_6366 [tsr] group -> the complex of SFyv_2830 [cheW] + SFyv_2831 [cheA]
- SFyv_2824 [cheY] ..> the complex of SFyv_2916 [fliN] + SFyv_2915 [fliM] + SFyv_2903 [fliG]
- the complex of SFyv_2916 [fliN] + SFyv_2915 [fliM] + SFyv_2903 [fliG] ..> the complex of SFyv_2834 [motA] + SFyv_0380 [motB]/SFyv_2832 [motB]
- SFyv_2827 [cheR] -> SFyv_6366 [tsr] group; SFyv_4518 [aer] (methylation, inhibition)
- SFyv_2823 [cheZ] -| SFyv_2824 [cheY] (dephosphorylation)
- SFyv_2916 [fliN] -| SFyv_2824 [cheY] (dephosphorylation)
- Maltose -> SFyv_6056 [malE]
- SFyv_6056 [malE] -> SFyv_2829 [tar]
- SFyv_2829 [tar] -> the complex of SFyv_2830 [cheW] + SFyv_2831 [cheA]
- D-Ribose -> SFyv_5545 [rbsB]
- SFyv_5545 [rbsB] -> SFyv_2621 [trg]
- SFyv_2621 [trg] -> the complex of SFyv_2830 [cheW] + SFyv_2831 [cheA]
- D-Galactose -> SFyv_3245 [mglB]
- SFyv_3245 [mglB] -> SFyv_2621 [trg]
- Dipeptide -> SFyv_5171 [dppA]
- SFyv_5171 [dppA] -> SFyv_2828 [tap]
- SFyv_2828 [tap] -> the complex of SFyv_2830 [cheW] + SFyv_2831 [cheA]
- Serine -> SFyv_6366 [tsr]
- SFyv_6366 [tsr] -> the complex of SFyv_2830 [cheW] + SFyv_2831 [cheA]
- L-Aspartate -> SFyv_2829 [tar]

Genes
- SFyv_6366: Tsr [K05874]
- SFyv_2829: methyl-accepting chemotaxis protein II, aspartate sensor receptor [K05875]
- SFyv_2621: Trg [K05876]
- SFyv_2828: methyl-accepting protein IV [K05877]
- SFyv_4518: aerotaxis receptor [K03776]
- SFyv_6056: MalE [K10108]
- SFyv_5545: D-ribose-binding periplasmic protein [K10439]
- SFyv_3245: D-galactose-binding periplasmic protein [K10540]
- SFyv_5171: peptide ABC transporter [K12368]
- SFyv_2831: chemotaxis protein CheA [K03407; EC 2.7.13.3]
- SFyv_2830: hypothetical protein [K03408]
- SFyv_2824: hypothetical protein [K03413]
- SFyv_2823: Protein phosphatase CheZ [K03414]
- SFyv_2825: Chemotaxis response regulator protein-glutamate methylesterase [K03412; EC 3.1.1.61, 3.5.1.44]
- SFyv_2827: CheR [K00575; EC 2.1.1.80]
- SFyv_2903: flagellar motor switch protein G [K02410]
- SFyv_2915: FliM [K02416]
- SFyv_2916: FliN [K02417]
- SFyv_2834: MotA [K02556]
- SFyv_0380: lateral flagellar motor protein B [K02557]
- SFyv_2832: MotB [K02557]

Compounds on the reference map, across all species
L-Aspartate; Dipeptide; D-Ribose; D-Galactose; Maltose; Serine

Related pathways
- Flagellar assembly
